One subsystem of filtered-Reactions.tbl (DriesClose/Validation-PaRMMoSaHN), a genome-scale metabolic model of an organism or community that the file does not name: 3 reactions and 3 genes.

- ATP + L-Aspartate ⇌ ADP + 4-Phospho-L-aspartate in the cytosol. ATP:L-aspartate 4-phosphotransferase (EC 2.7.2.4), encoded by BPNJPA_10380.
- Phosphate + NADP + L-Aspartate4-semialdehyde ⇌ H+ + NADPH + 4-Phospho-L-aspartate in the cytosol. L-Aspartate-4-semialdehyde:NADP+ oxidoreductase (phosphorylating) (EC 1.2.1.11), encoded by BPNJPA_05035.
- Pyruvate + L-Aspartate4-semialdehyde → H+ + H2O + (2S,4S)-4-Hydroxy-2,3,4,5-tetrahydrodipicolinate in the cytosol. L-Aspartate-4-semialdehyde hydro-lyase (adding pyruvate and cyclizing) (EC 4.3.3.7, 4.2.1.52), encoded by BPNJPA_10430.

Subsystem: dipicolinate biosynthesis